CDP-6-deoxy-D-gulose biosynthesis in an organism or community that the file does not name
Subsystem of GCA_036503815.1 (dienerlab/2026_strain_course), a genome-scale metabolic model of an organism or community that the file does not name. It holds 5 reactions and 4 genes.

1. alpha-D-Glucose 1-phosphate 1,6-phosphomutase, EC 5.4.2.2
   Glucose-1-phosphate <=> D-glucose-6-phosphate  (cytosol)
   Genes: AP027764_1_1757 or AP027764_1_1772 or AP027764_1_3145

2. D-Ribose 1,5-phosphomutase, EC 5.4.2.2
   Ribose 1-phosphate <=> ribose-5-phosphate  (cytosol)
   Genes: AP027764_1_1757 or AP027764_1_1772 or AP027764_1_3145 or AP027764_1_3845

3. alpha-D-Hexose 1-phosphate 1,6-phosphomutase, EC 5.4.2.2
   alpha-D-Hexose 1-phosphate <=> alpha-D-Hexose 6-phosphate  (cytosol)
   Genes: AP027764_1_1757 or AP027764_1_1772 or AP027764_1_3145

4. alpha-D-glucose 1,6-phosphomutase, EC 5.4.2.2
   Glucose-1-phosphate <=> beta-D-Glucose 6-phosphate  (cytosol)
   Genes: AP027764_1_1757 or AP027764_1_1772 or AP027764_1_3145

5. D-Ribose 1,5-phosphomutase, EC 5.4.2.2
   Ribose 1-phosphate <=> alpha-D-Ribose 5-phosphate  (cytosol)
   Genes: AP027764_1_1757 or AP027764_1_1772 or AP027764_1_3145 or AP027764_1_3845

Genes: AP027764_1_1757, AP027764_1_1772, AP027764_1_3145, AP027764_1_3845